phosphatidylethanolamine biosynthesis I in an organism or community that the file does not name
Subsystem of R_gnavus (DriesClose/Validation-PaRMMoSaHN), a genome-scale metabolic model of an organism or community that the file does not name. It holds 17 reactions and 1 gene.

1. Phsophatidyl-L-serine carboxy-lyase, EC 4.1.1.65
   H+ + ps_BS -> CO2 + Phosphatidylethanolamine  (cytosol)
   Genes: BPNJPA_06570

2. Phosphatidylserine decarboxylase (n-C12:0), EC 4.1.1.65
   2 H+ + phosphatidylserine didodecanoyl -> CO2 + phosphatidylethanolamine didodecanoyl  (cytosol)
   Genes: BPNJPA_06570

3. Phosphatidylserine decarboxylase (n-C14:0), EC 4.1.1.65
   2 H+ + phosphatidylserine ditetradecanoyl -> CO2 + phosphatidylethanolamine ditetradecanoyl  (cytosol)
   Genes: BPNJPA_06570

4. Phosphatidylserine decarboxylase (n-C14:1), EC 4.1.1.65
   2 H+ + phosphatidylserine ditetradec-7-enoyl -> CO2 + phosphatidylethanolamine ditetradec-7-enoyl  (cytosol)
   Genes: BPNJPA_06570

5. Phosphatidylserine decarboxylase (n-C16:0), EC 4.1.1.65
   2 H+ + phosphatidylserine dihexadecanoyl -> CO2 + phosphatidylethanolamine dihexadecanoyl  (cytosol)
   Genes: BPNJPA_06570

6. Phosphatidylserine decarboxylase (n-C16:1), EC 4.1.1.65
   2 H+ + phosphatidylserine dihexadec-9-enoyl -> CO2 + phosphatidylethanolamine dihexadec-9enoyl  (cytosol)
   Genes: BPNJPA_06570

7. Phosphatidylserine decarboxylase (n-C18:0), EC 4.1.1.65
   2 H+ + phosphatidylserine dioctadecanoyl -> CO2 + phosphatidylethanolamine dioctadecanoyl  (cytosol)
   Genes: BPNJPA_06570

8. Phosphatidylserine decarboxylase (n-C18:1), EC 4.1.1.65
   2 H+ + phosphatidylserine dioctadec-11-enoyl -> CO2 + phosphatidylethanolamine dioctadec-11-enoyl  (cytosol)
   Genes: BPNJPA_06570

9. Phosphatidylserine decarboxylase (Ecoli), EC 4.1.1.65
   H+ + phosphatidylserine (Ecoli) -> CO2 + Phosphatidylethanolamine (Ecoli)  (cytosol)
   Genes: BPNJPA_06570

10. isoheptadecanoyl-phosphatidylserine decarboxylase, EC 4.1.1.65
   2 H+ + Diisoheptadecanoylphosphatidylserine <-> CO2 + Diisoheptadecanoylphosphatidylethanolamine  (cytosol)
   Genes: BPNJPA_06570

11. anteisoheptadecanoyl-phosphatidylserine decarboxylase, EC 4.1.1.65
   2 H+ + Dianteisoheptadecanoylphosphatidylserine <-> CO2 + Dianteisoheptadecanoylphosphatidylethanolamine  (cytosol)
   Genes: BPNJPA_06570

12. isotetradecanoyl-phosphatidylserine decarboxylase, EC 4.1.1.65
   2 H+ + Diisotetradecanoylphosphatidylserine <-> CO2 + Diisotetradecanoylphosphatidylethanolamine  (cytosol)
   Genes: BPNJPA_06570

13. isopentadecanoyl-phosphatidylserine decarboxylase, EC 4.1.1.65
   2 H+ + Diisopentadecanoylphosphatidylserine <-> CO2 + Diisopentadecanoylphosphatidylethanolamine  (cytosol)
   Genes: BPNJPA_06570

14. anteisopentadecanoyl-phosphatidylserine decarboxylase, EC 4.1.1.65
   2 H+ + Dianteisopentadecanoylphosphatidylserine <-> CO2 + Dianteisopentadecanoylphosphatidylethanolamine  (cytosol)
   Genes: BPNJPA_06570

15. isohexadecanoyl-phosphatidylserine decarboxylase, EC 4.1.1.65
   2 H+ + Diisohexadecanoylphosphatidylserine <-> CO2 + Diisohexadecanoylphosphatidylethanolamine  (cytosol)
   Genes: BPNJPA_06570

16. archaetidylserine decarboxylase, EC 4.1.1.65
   H+ + 2,3-O-phytanyl-sn-glycero-1-phosphoserine -> CO2 + 2,3-O-phytanyl-sn-glycero-1-phosphoethanolamine  (cytosol)
   Genes: BPNJPA_06570

17. hydroxyarchaetidylserine decarboxylase, EC 4.1.1.65
   H+ + 2-O-(3’-hydroxy)phytanyl-3-O-phytanyl-sn-glycero-l-phosphoserine -> CO2 + 2-O-(3’-hydroxy)phytanyl-3-O-phytanyl-sn-glycero-l-phosphoethanolamine  (cytosol)
   Genes: BPNJPA_06570